Pathway: Biosynthesis of amino acids - Tribolium castaneum (red flour beetle)
KEGG pathway tca01230
Organism: Tribolium castaneum (red flour beetle) (Eukaryotes > Animals > Insects > Coleoptera)
The steps and any description are KEGG's general ones. This genome's genes are matched to them by orthology.
Class: Pathway map

## Glycolysis, core module involving three-carbon compounds (module M00002, complete in this genome)
(1) Glycerone phosphate <=> D-Glyceraldehyde 3-phosphate. D-Glyceraldehyde 3-phosphate <=> Glycerone phosphate (R01015, EC 5.3.1.1). Catalysed by triosephosphate isomerase (TIM): Tpi (664393).
(2) D-Glyceraldehyde 3-phosphate <=> 3-Phospho-D-glyceroyl phosphate. D-Glyceraldehyde 3-phosphate + Orthophosphate + NAD+ <=> 3-Phospho-D-glyceroyl phosphate + NADH + H+ (R01061, EC 1.2.1.12). Catalysed by glyceraldehyde 3-phosphate dehydrogenase (phosphorylating): 663023, 663815.
(3) 3-Phospho-D-glyceroyl phosphate <=> 3-Phospho-D-glycerate. ATP + 3-Phospho-D-glycerate <=> ADP + 3-Phospho-D-glyceroyl phosphate (R01512, EC 2.7.2.3). Catalysed by phosphoglycerate kinase: Pgk (656521).
(4) 3-Phospho-D-glycerate <=> 2-Phospho-D-glycerate. 2-Phospho-D-glycerate <=> 3-Phospho-D-glycerate (R01518, EC 5.4.2.11). Catalysed by 2,3-bisphosphoglycerate-dependent phosphoglycerate mutase: 657070, 659747.
(5) 2-Phospho-D-glycerate <=> Phosphoenolpyruvate. 2-Phospho-D-glycerate <=> Phosphoenolpyruvate + H2O (R00658, EC 4.2.1.11). Catalysed by enolase 1/2/3: 663391, 664159, 664168.
(6) Phosphoenolpyruvate => Pyruvate. ATP + Pyruvate <=> ADP + Phosphoenolpyruvate (R00200, EC 2.7.1.40). Catalysed by pyruvate kinase: 655824, 656993, 659361.

## Pentose phosphate pathway, non-oxidative phase, fructose-6P => ribose-5P (module M00007, complete in this genome)
(1) D-Fructose 6-phosphate + D-Glyceraldehyde 3-phosphate <=> D-Erythrose 4-phosphate + D-Xylulose 5-phosphate (R01067, EC 2.2.1.1). Catalysed by transketolase: 660692.
(2) D-Erythrose 4-phosphate + D-Fructose 6-phosphate <=> Sedoheptulose 7-phosphate + D-Glyceraldehyde 3-phosphate. Sedoheptulose 7-phosphate + D-Glyceraldehyde 3-phosphate <=> D-Erythrose 4-phosphate + D-Fructose 6-phosphate (R08575, EC 2.2.1.2). Catalysed by transaldolase: Taldo (656816).
(3) Sedoheptulose 7-phosphate + D-Glyceraldehyde 3-phosphate <=> D-Ribose 5-phosphate + D-Xylulose 5-phosphate (R01641, EC 2.2.1.1). Catalysed by transketolase: 660692.
(4) D-Xylulose 5-phosphate <=> D-Ribulose 5-phosphate. D-Ribulose 5-phosphate <=> D-Xylulose 5-phosphate (R01529, EC 5.1.3.1). Catalysed by ribulose-phosphate 3-epimerase: Rpe (103314471).
(5) D-Ribulose 5-phosphate <=> D-Ribose 5-phosphate. D-Ribose 5-phosphate <=> D-Ribulose 5-phosphate (R01056, EC 5.3.1.6). Catalysed by ribose 5-phosphate isomerase A: Rpi (660928).

## Citrate cycle, first carbon oxidation, oxaloacetate => 2-oxoglutarate (module M00010, complete in this genome)
(1) Oxaloacetate + Acetyl-CoA => Citrate. Citrate + CoA <=> Acetyl-CoA + H2O + Oxaloacetate (R00351, EC 2.3.3.1). Catalysed by citrate synthase: 103313196, 658667.
(2) Citrate => Isocitrate. Citrate <=> cis-Aconitate + H2O (R01325, EC 4.2.1.3). Catalysed by aconitate hydratase: 660804, mAcon1 (663732). Then: Isocitrate <=> cis-Aconitate + H2O (R01900, EC 4.2.1.3). Catalysed by aconitate hydratase: 660804, mAcon1. Alternatively: Citrate <=> Isocitrate (R01324, EC 4.2.1.3). Catalysed by aconitate hydratase: 660804, mAcon1.
(3) Isocitrate => 2-Oxoglutarate. Isocitrate + NADP+ <=> Oxalosuccinate + NADPH + H+ (R01899, EC 1.1.1.42). Catalysed by isocitrate dehydrogenase: Idh (657289), 659013, 661014. Then: Oxalosuccinate <=> 2-Oxoglutarate + CO2 (R00268, EC 1.1.1.42). Catalysed by isocitrate dehydrogenase: Idh, 659013, 661014. Alternatively: Isocitrate + NADP+ <=> 2-Oxoglutarate + CO2 + NADPH + H+ (R00267, EC 1.1.1.42). Catalysed by isocitrate dehydrogenase: Idh, 659013, 661014. Alternatively: Isocitrate + NAD+ <=> 2-Oxoglutarate + CO2 + NADH + H+ (R00709, EC 1.1.1.41). Catalysed by isocitrate dehydrogenase (NAD+): 657626, Idh3a (658559), Idh3b (662783), 662903.

## Serine biosynthesis, glycerate-3P => serine (module M00020, complete in this genome)
(1) 3-Phospho-D-glycerate <=> 3-Phosphonooxypyruvate. 3-Phospho-D-glycerate + NAD+ <=> 3-Phosphonooxypyruvate + NADH + H+ (R01513, EC 1.1.1.95). Catalysed by D-3-phosphoglycerate dehydrogenase / 2-oxoglutarate reductase: 663218.
(2) 3-Phosphonooxypyruvate <=> O-Phospho-L-serine. O-Phospho-L-serine + 2-Oxoglutarate <=> 3-Phosphonooxypyruvate + L-Glutamate (R04173, EC 2.6.1.52). Catalysed by phosphoserine aminotransferase: 663325.
(3) O-Phospho-L-serine => L-Serine. O-Phospho-L-serine + H2O <=> L-Serine + Orthophosphate (R00582, EC 3.1.3.3). Catalysed by phosphoserine phosphatase: aay (659777).

## Proline biosynthesis, glutamate => proline (module M00015, complete in this genome)
(1) L-Glutamate => L-Glutamyl 5-phosphate. ATP + L-Glutamate <=> ADP + L-Glutamyl 5-phosphate (R00239, EC 2.7.2.11). Catalysed by delta-1-pyrroline-5-carboxylate synthetase: P5CS (658917).
(2) L-Glutamyl 5-phosphate => L-Glutamate 5-semialdehyde. L-Glutamate 5-semialdehyde + Orthophosphate + NADP+ <=> L-Glutamyl 5-phosphate + NADPH + H+ (R03313, EC 1.2.1.41). Catalysed by delta-1-pyrroline-5-carboxylate synthetase: P5CS.
(3) L-Glutamate 5-semialdehyde => (S)-1-Pyrroline-5-carboxylate. L-Glutamate 5-semialdehyde <=> (S)-1-Pyrroline-5-carboxylate + H2O (R03314). Non-enzymatic.
(4) (S)-1-Pyrroline-5-carboxylate => L-Proline. L-Proline + NADP+ <=> (S)-1-Pyrroline-5-carboxylate + NADPH + H+ (R01251, EC 1.5.1.2). Catalysed by pyrroline-5-carboxylate reductase: 663628, P5cr (663647), P5cr-2 (664343).

## Cysteine biosynthesis, homocysteine + serine => cysteine (module M00338, complete in this genome)
(1) L-Serine + L-Homocysteine => L-Cystathionine. L-Serine + L-Homocysteine <=> L-Cystathionine + H2O (R01290, EC 4.2.1.22). Catalysed by cystathionine beta-synthase: Cbs (656954).
(2) L-Cystathionine => L-Cysteine. L-Cystathionine + H2O <=> L-Cysteine + Ammonia + 2-Oxobutanoate (R01001, EC 4.4.1.1). Catalysed by cystathionine gamma-lyase: Cth (661175).

## Urea cycle (module M00029, partly present)
(1) Ammonia => Carbamoyl phosphate. Reaction R00149. No gene is listed for this step.
(2) Carbamoyl phosphate + L-Ornithine => L-Citrulline. Reaction R01398. No gene is listed for this step.
(3) L-Citrulline + L-Aspartate => N-(L-Arginino)succinate. ATP + L-Citrulline + L-Aspartate <=> AMP + Diphosphate + N-(L-Arginino)succinate (R01954, EC 6.3.4.5). Catalysed by argininosuccinate synthase: Ass (655659).
(4) N-(L-Arginino)succinate => L-Arginine + Fumarate. N-(L-Arginino)succinate <=> Fumarate + L-Arginine (R01086, EC 4.3.2.1). Catalysed by argininosuccinate lyase: Argl (656134).
(5) L-Arginine => L-Ornithine + Urea. L-Arginine + H2O <=> L-Ornithine + Urea (R00551, EC 3.5.3.1). Catalysed by arginase: arg (655366).

## Further reactions
3-Methyl-2-oxobutanoic acid <=> L-Valine. L-Valine + 2-Oxoglutarate <=> 3-Methyl-2-oxobutanoic acid + L-Glutamate (R01214, EC 2.6.1.42). Catalysed by branched-chain amino acid aminotransferase: Bcat (662431).
(S)-3-Methyl-2-oxopentanoic acid <=> L-Isoleucine. L-Isoleucine + 2-Oxoglutarate <=> (S)-3-Methyl-2-oxopentanoic acid + L-Glutamate (R02199, EC 2.6.1.42). Catalysed by branched-chain amino acid aminotransferase: Bcat.
L-Threonine => 2-Oxobutanoate. L-Threonine <=> 2-Oxobutanoate + Ammonia (R00996, EC 4.3.1.19). Catalysed by threonine dehydratase: Srr (659253).
L-Methionine => S-Adenosyl-L-methionine. Orthophosphate + Diphosphate + S-Adenosyl-L-methionine <=> ATP + L-Methionine + H2O (R00177, EC 2.5.1.6). Catalysed by S-adenosylmethionine synthetase: Sam-S (658012).
N-Acetylornithine => L-Ornithine. N-Acetylornithine + H2O <=> Acetate + L-Ornithine (R00669, EC 3.5.1.14). Catalysed by aminoacylase: 657516, 657592, 657672.
D-Fructose 6-phosphate <=> D-Fructose 1,6-bisphosphate. ATP + D-Fructose 6-phosphate <=> ADP + D-Fructose 1,6-bisphosphate (R00756, EC 2.7.1.11). Catalysed by 6-phosphofructokinase 1: Pfk (658327).
D-Fructose 1,6-bisphosphate <=> D-Glyceraldehyde 3-phosphate. D-Fructose 1,6-bisphosphate <=> Glycerone phosphate + D-Glyceraldehyde 3-phosphate (R01068, EC 4.1.2.13). Catalysed by fructose-bisphosphate aldolase, class I: Ald1 (103313429).
Phenylpyruvate => L-Phenylalanine. L-Phenylalanine + 2-Oxoglutarate <=> Phenylpyruvate + L-Glutamate (R00694, EC 2.6.1.1). Catalysed by aspartate aminotransferase, cytoplasmic: Got1 (658043); aspartate aminotransferase, mitochondrial: Got2 (658177).
3-(4-Hydroxyphenyl)pyruvate => L-Tyrosine. L-Tyrosine + 2-Oxoglutarate <=> 3-(4-Hydroxyphenyl)pyruvate + L-Glutamate (R00734, EC 2.6.1.1). Catalysed by aspartate aminotransferase, cytoplasmic: Got1; aspartate aminotransferase, mitochondrial: Got2.
D-Ribose 5-phosphate => 5-Phospho-alpha-D-ribose 1-diphosphate. ATP + D-Ribose 5-phosphate <=> AMP + 5-Phospho-alpha-D-ribose 1-diphosphate (R01049, EC 2.7.6.1). Catalysed by ribose-phosphate pyrophosphokinase: Prps (658841).
Pyruvate => Oxaloacetate. ATP + Pyruvate + HCO3- <=> ADP + Orthophosphate + Oxaloacetate (R00344, EC 6.4.1.1). Catalysed by pyruvate carboxylase: 662701.
L-Aspartate <=> Oxaloacetate. L-Aspartate + 2-Oxoglutarate <=> Oxaloacetate + L-Glutamate (R00355, EC 2.6.1.1). Catalysed by aspartate aminotransferase, cytoplasmic: Got1; aspartate aminotransferase, mitochondrial: Got2.
L-Aspartate => L-Asparagine. ATP + L-Aspartate + L-Glutamine + H2O <=> AMP + Diphosphate + L-Asparagine + L-Glutamate (R00578, EC 6.3.5.4). Catalysed by asparagine synthase (glutamine-hydrolysing): 100141713.
L-Glutamate => L-Glutamine. ATP + L-Glutamate + Ammonia <=> ADP + Orthophosphate + L-Glutamine (R00253, EC 6.3.1.2). Catalysed by glutamine synthetase: Gs2 (656087), 660527.
L-Threonine <=> Glycine. L-Threonine <=> Glycine + Acetaldehyde (R00751, EC 4.1.2.48). Catalysed by threonine aldolase: 659017.
Glycine <=> L-Serine. 5,10-Methylenetetrahydrofolate + Glycine + H2O <=> Tetrahydrofolate + L-Serine (R00945, EC 2.1.2.1). Catalysed by glycine hydroxymethyltransferase: Shmt (655825).
L-Serine => Pyruvate. L-Serine <=> Pyruvate + Ammonia (R00220, EC 4.3.1.19). Catalysed by threonine dehydratase: Srr.
2-Oxoglutarate <=> L-Glutamate. L-Alanine + 2-Oxoglutarate <=> Pyruvate + L-Glutamate (R00258, EC 2.6.1.2). Catalysed by alanine transaminase: 660331.
(S)-1-Pyrroline-5-carboxylate => L-Proline. L-Proline + NAD+ <=> (S)-1-Pyrroline-5-carboxylate + NADH + H+ (R01248, EC 1.5.1.2). Catalysed by pyrroline-5-carboxylate reductase: 663628, P5cr, P5cr-2.
L-Phenylalanine => L-Tyrosine. Tetrahydrobiopterin + L-Phenylalanine + Oxygen <=> Dihydrobiopterin + L-Tyrosine + H2O (R01795, EC 1.14.16.1). Catalysed by phenylalanine-4-hydroxylase: Hn (655392).
L-Leucine <=> 4-Methyl-2-oxopentanoate. L-Leucine + 2-Oxoglutarate <=> 4-Methyl-2-oxopentanoate + L-Glutamate (R01090, EC 2.6.1.42). Catalysed by branched-chain amino acid aminotransferase: Bcat.

## Other genes on the map
658584: glutamate synthase 1 [NADH], chloroplastic [K00264; EC 1.4.1.14]

## Modules complete in this genome
Serine biosynthesis, glycerate-3P => serine (M00020)
Cysteine biosynthesis, homocysteine + serine => cysteine (M00338)
Citrate cycle, first carbon oxidation, oxaloacetate => 2-oxoglutarate (M00010)
Glycolysis, core module involving three-carbon compounds (M00002)
PRPP biosynthesis, ribose-5P => PRPP (M00005)
Pentose phosphate pathway, non-oxidative phase, fructose-6P => ribose-5P (M00007)
Proline biosynthesis, glutamate => proline (M00015)
